A KEGG organism pathway
Organism: Dietzia kunjamensis (Prokaryotes > Bacteria > Actinomycetota > Dietzia) (part 1 of 2)
The steps and any description are KEGG's general ones. This genome's genes are matched to them by orthology.

Reaction sequence 1:
1) Cob(II)yrinate a,c diamide => Adenosyl cobyrinate a,c diamide. 2 ATP + 2 Cob(II)yrinate a,c diamide + [Reduced NADPH---hemoprotein reductase] <=> 2 Triphosphate + 2 Adenosyl cobyrinate a,c diamide + [Oxidized NADPH---hemoprotein reductase] (R12184, EC 2.5.1.17). Catalysed by cob(I)alamin adenosyltransferase: NHB83_03620; cob(I)alamin adenosyltransferase: cobO (NHB83_05630).
2) Adenosyl cobyrinate a,c diamide => Adenosyl cobyrinate hexaamide. Adenosyl cobyrinate a,c diamide + 4 L-Glutamine + 4 ATP + 4 H2O <=> Adenosyl cobyrinate hexaamide + 4 L-Glutamate + 4 Orthophosphate + 4 ADP (R05225, EC 6.3.5.10). Catalysed by adenosylcobyric acid synthase: NHB83_05605.
3) Adenosyl cobyrinate hexaamide => Adenosyl cobinamide. ATP + Adenosyl cobyrinate hexaamide + (R)-1-Aminopropan-2-ol <=> ADP + Orthophosphate + Adenosyl cobinamide (R07302, EC 6.3.1.10). Catalysed by adenosylcobinamide-phosphate synthase: cbiB (NHB83_05740).
4) Adenosyl cobinamide => Adenosyl cobinamide phosphate. Adenosyl cobinamide + ATP <=> Adenosyl cobinamide phosphate + ADP (R05221, EC 2.7.1.156). Catalysed by adenosylcobinamide kinase / adenosylcobinamide-phosphate guanylyltransferase: NHB83_16550. Alternatively: Adenosyl cobinamide + GTP <=> Adenosyl cobinamide phosphate + GDP (R06558, EC 2.7.1.156). Catalysed by adenosylcobinamide kinase / adenosylcobinamide-phosphate guanylyltransferase: NHB83_16550.
  Alternative to steps 3-4: Adenosyl cobyrinate hexaamide => Adenosyl cobinamide phosphate. Adenosyl cobyrinate hexaamide + D-1-Aminopropan-2-ol O-phosphate + ATP <=> Adenosyl cobinamide phosphate + ADP + Orthophosphate (R06529, EC 6.3.1.10). Catalysed by adenosylcobinamide-phosphate synthase: cbiB.
5) Adenosyl cobinamide phosphate => Adenosine-GDP-cobinamide. Adenosyl cobinamide phosphate + GTP <=> Adenosine-GDP-cobinamide + Diphosphate (R05222, EC 2.7.7.62). Catalysed by adenosylcobinamide kinase / adenosylcobinamide-phosphate guanylyltransferase: NHB83_16550.
6) New starting compound: Dimethylbenzimidazole => N1-(5-Phospho-alpha-D-ribosyl)-5,6-dimethylbenzimidazole. Nicotinate D-ribonucleotide + Dimethylbenzimidazole <=> Nicotinate + N1-(5-Phospho-alpha-D-ribosyl)-5,6-dimethylbenzimidazole + H+ (R04148, EC 2.4.2.21). Catalysed by nicotinate-nucleotide--dimethylbenzimidazole phosphoribosyltransferase: cobT (NHB83_05985).
7) N1-(5-Phospho-alpha-D-ribosyl)-5,6-dimethylbenzimidazole => alpha-Ribazole. N1-(5-Phospho-alpha-D-ribosyl)-5,6-dimethylbenzimidazole + H2O <=> alpha-Ribazole + Orthophosphate (R04594, EC 3.1.3.73). Catalysed by ribonuclease H / adenosylcobalamin/alpha-ribazole phosphatase: NHB83_05850.
8) Adenosine-GDP-cobinamide + alpha-Ribazole => Cobamide coenzyme. Cobamide coenzyme + GMP <=> Adenosine-GDP-cobinamide + alpha-Ribazole (R05223, EC 2.7.8.26). Catalysed by adenosylcobinamide-GDP ribazoletransferase: NHB83_05980.

Reaction sequence 2:
1) L-Glutamyl-tRNA(Glu) => (S)-4-Amino-5-oxopentanoate. L-Glutamyl-tRNA(Glu) + NADPH + H+ <=> (S)-4-Amino-5-oxopentanoate + tRNA(Glu) + NADP+ (R04109, EC 1.2.1.70). Catalysed by glutamyl-tRNA reductase: NHB83_13825.
2) (S)-4-Amino-5-oxopentanoate => 5-Aminolevulinate. 5-Aminolevulinate <=> (S)-4-Amino-5-oxopentanoate (R02272, EC 5.4.3.8). Catalysed by glutamate-1-semialdehyde 2,1-aminomutase: hemL (NHB83_13785).
3) 5-Aminolevulinate => Porphobilinogen. 2 5-Aminolevulinate <=> Porphobilinogen + 2 H2O (R00036, EC 4.2.1.24). Catalysed by porphobilinogen synthase: hemB (NHB83_13810).
4) Porphobilinogen => Hydroxymethylbilane. 4 Porphobilinogen + H2O <=> Hydroxymethylbilane + 4 Ammonia (R00084, EC 2.5.1.61). Catalysed by hydroxymethylbilane synthase: hemC (NHB83_13820).
5) Hydroxymethylbilane => Uroporphyrinogen III. Hydroxymethylbilane <=> Uroporphyrinogen III + H2O (R03165, EC 4.2.1.75). Catalysed by uroporphyrinogen-III synthase: NHB83_03710; uroporphyrinogen III methyltransferase / synthase: NHB83_13815.
6) Uroporphyrinogen III => Coproporphyrinogen III. Uroporphyrinogen III <=> Coproporphyrinogen III + 4 CO2 (R03197, EC 4.1.1.37). Catalysed by uroporphyrinogen decarboxylase: hemE (NHB83_08305).
7) Coproporphyrinogen III => Coproporphyrin III. Coproporphyrinogen III + 3 Oxygen <=> Coproporphyrin III + 3 Hydrogen peroxide (R04178, EC 1.3.3.15). Catalysed by protoporphyrinogen/coproporphyrinogen III oxidase: hemG (NHB83_08300).
8) Coproporphyrin III => Fe-coproporphyrin III. Fe-coproporphyrin III + 2 H+ <=> Coproporphyrin III + Fe2+ (R11329, EC 4.99.1.9). Catalysed by protoporphyrin/coproporphyrin ferrochelatase: NHB83_07630.
9) Fe-coproporphyrin III => Heme. Fe-coproporphyrin III + 2 Hydrogen peroxide <=> Heme + 2 CO2 + 4 H2O (R11522, EC 1.3.98.5). Catalysed by hydrogen peroxide-dependent heme synthase: NHB83_08295.

Reaction sequence 3:
1) L-Glutamyl-tRNA(Glu) => (S)-4-Amino-5-oxopentanoate. Reaction R04109 (NHB83_13825), as in step 1 of reaction sequence 2.
2) (S)-4-Amino-5-oxopentanoate => 5-Aminolevulinate. Reaction R02272 (hemL), as in step 2 of reaction sequence 2.
3) 5-Aminolevulinate => Porphobilinogen. Reaction R00036 (hemB), as in step 3 of reaction sequence 2.
4) Porphobilinogen => Hydroxymethylbilane. Reaction R00084 (hemC), as in step 4 of reaction sequence 2.
5) Hydroxymethylbilane => Uroporphyrinogen III. Reaction R03165 (NHB83_03710, NHB83_13815), as in step 5 of reaction sequence 2.
6) Uroporphyrinogen III => Precorrin 2. 2 S-Adenosyl-L-methionine + Uroporphyrinogen III <=> 2 S-Adenosyl-L-homocysteine + Precorrin 2 (R03194, EC 2.1.1.107). Catalysed by uroporphyrin-III C-methyltransferase / precorrin-2 dehydrogenase / sirohydrochlorin ferrochelatase: NHB83_00755, cobA (NHB83_05735), cobA (NHB83_08595); uroporphyrinogen III methyltransferase / synthase: NHB83_13815.
7) Precorrin 2 => Sirohydrochlorin. Precorrin 2 + NAD+ <=> Sirohydrochlorin + NADH + H+ (R03947, EC 1.3.1.76). Catalysed by uroporphyrin-III C-methyltransferase / precorrin-2 dehydrogenase / sirohydrochlorin ferrochelatase: NHB83_00755, cobA.
8) Sirohydrochlorin => Siroheme. Siroheme + 2 H+ <=> Fe2+ + Sirohydrochlorin (R02864, EC 4.99.1.4). Catalysed by uroporphyrin-III C-methyltransferase / precorrin-2 dehydrogenase / sirohydrochlorin ferrochelatase: NHB83_00755, cobA.

Reaction sequence 4 (genes listed for only part of it):
1) GTP => Formamidopyrimidine nucleoside triphosphate. GTP + H2O <=> Formamidopyrimidine nucleoside triphosphate (R00428, EC 3.5.4.16). Catalysed by GTP cyclohydrolase IA: folE (NHB83_02595).
2) Formamidopyrimidine nucleoside triphosphate => 2,5-Diaminopyrimidine nucleoside triphosphate. Formamidopyrimidine nucleoside triphosphate + H2O <=> 2,5-Diaminopyrimidine nucleoside triphosphate + Formate (R05046, EC 3.5.4.16). Catalysed by GTP cyclohydrolase IA: folE.
3) 2,5-Diaminopyrimidine nucleoside triphosphate <=> 2,5-Diamino-6-(5'-triphosphoryl-3',4'-trihydroxy-2'-oxopentyl)-amino-4-oxopyrimidine (R05048, EC 3.5.4.16). Catalysed by GTP cyclohydrolase IA: folE.
4) 2,5-Diamino-6-(5'-triphosphoryl-3',4'-trihydroxy-2'-oxopentyl)-amino-4-oxopyrimidine => 7,8-Dihydroneopterin 3'-triphosphate. 7,8-Dihydroneopterin 3'-triphosphate + H2O <=> 2,5-Diamino-6-(5'-triphosphoryl-3',4'-trihydroxy-2'-oxopentyl)-amino-4-oxopyrimidine (R04639, EC 3.5.4.16). Catalysed by GTP cyclohydrolase IA: folE.
5) 7,8-Dihydroneopterin 3'-triphosphate => Dihydroneopterin phosphate. Reaction R04638. No gene is listed for this step.
6) Dihydroneopterin phosphate => 7,8-Dihydroneopterin. Reaction R04621. No gene is listed for this step.
  Alternative to steps 5-6: 7,8-Dihydroneopterin 3'-triphosphate => 7,8-Dihydroneopterin. 7,8-Dihydroneopterin 3'-triphosphate + 3 H2O <=> 7,8-Dihydroneopterin + 3 Orthophosphate (R04620, EC 3.1.3.1). Catalysed by alkaline phosphatase D: family.
7) 7,8-Dihydroneopterin => 6-(Hydroxymethyl)-7,8-dihydropterin. 7,8-Dihydroneopterin <=> Glycolaldehyde + 6-(Hydroxymethyl)-7,8-dihydropterin (R03504, EC 4.1.2.25). Catalysed by 7,8-dihydroneopterin aldolase/epimerase/oxygenase: folB (NHB83_02605).
8) 6-(Hydroxymethyl)-7,8-dihydropterin => 6-Hydroxymethyl-7,8-dihydropterin diphosphate. ATP + 6-(Hydroxymethyl)-7,8-dihydropterin <=> AMP + 6-Hydroxymethyl-7,8-dihydropterin diphosphate (R03503, EC 2.7.6.3). Catalysed by 2-amino-4-hydroxy-6-hydroxymethyldihydropteridine diphosphokinase: folK (NHB83_02610).
9) From the product of step 7: 6-(Hydroxymethyl)-7,8-dihydropterin => Dihydropteroate. 6-(Hydroxymethyl)-7,8-dihydropterin + 4-Aminobenzoate <=> Dihydropteroate + H2O (R03066, EC 2.5.1.15). Catalysed by dihydropteroate synthase: folP (NHB83_02600), folP (NHB83_09470).
10) From the product of step 8: 6-Hydroxymethyl-7,8-dihydropterin diphosphate => Dihydropteroate. 6-Hydroxymethyl-7,8-dihydropterin diphosphate + 4-Aminobenzoate <=> Diphosphate + Dihydropteroate (R03067, EC 2.5.1.15). Catalysed by dihydropteroate synthase: folP.
11) Dihydropteroate => Dihydrofolate. ATP + Dihydropteroate + L-Glutamate <=> ADP + Orthophosphate + Dihydrofolate (R02237, EC 6.3.2.12, 6.3.2.17). Catalysed by dihydrofolate synthase / folylpolyglutamate synthase: NHB83_05240.
12) Dihydrofolate <=> Tetrahydrofolate. Tetrahydrofolate + NAD+ <=> Dihydrofolate + NADH + H+ (R00936, EC 1.5.1.3). Catalysed by dihydrofolate reductase: NHB83_11465. Alternatively: Tetrahydrofolate + NADP+ <=> Dihydrofolate + NADPH + H+ (R00939, EC 1.5.1.3). Catalysed by dihydrofolate reductase: NHB83_11465.

Reaction sequence 5:
1) UMP <=> UDP. ATP + UMP <=> ADP + UDP (R00158, EC 2.7.4.22). Catalysed by uridylate kinase: pyrH (NHB83_08680).
2) UDP <=> UTP. ATP + UDP <=> ADP + UTP (R00156, EC 2.7.4.6). Catalysed by nucleoside-diphosphate kinase: ndk (NHB83_05250).
3) UTP => CTP. ATP + UTP + Ammonia <=> ADP + Orthophosphate + CTP (R00571, EC 6.3.4.2). Catalysed by CTP synthase: NHB83_06925. Alternatively: ATP + UTP + L-Glutamine + H2O <=> ADP + Orthophosphate + CTP + L-Glutamate (R00573, EC 6.3.4.2). Catalysed by CTP synthase: NHB83_06925.
4) CTP <=> CDP. ATP + CDP <=> ADP + CTP (R00570, EC 2.7.4.6). Catalysed by nucleoside-diphosphate kinase: ndk.

Reaction sequence 6:
1) L-Valine <=> 3-Methyl-2-oxobutanoic acid. L-Valine + 2-Oxoglutarate <=> 3-Methyl-2-oxobutanoic acid + L-Glutamate (R01214, EC 2.6.1.42). Catalysed by branched-chain amino acid aminotransferase: NHB83_05975.
2) 3-Methyl-2-oxobutanoic acid => 2-Dehydropantoate. 5,10-Methylenetetrahydrofolate + 3-Methyl-2-oxobutanoic acid + H2O <=> Tetrahydrofolate + 2-Dehydropantoate (R01226, EC 2.1.2.11). Catalysed by 3-methyl-2-oxobutanoate hydroxymethyltransferase: panB (NHB83_05885).
3) 2-Dehydropantoate => (R)-Pantoate. (R)-Pantoate + NADP+ <=> 2-Dehydropantoate + NADPH + H+ (R02472, EC 1.1.1.169). Catalysed by 2-dehydropantoate 2-reductase: NHB83_17100.
4) New starting compound: L-Aspartate => beta-Alanine. L-Aspartate <=> beta-Alanine + CO2 (R00489, EC 4.1.1.11). Catalysed by aspartate 1-decarboxylase: NHB83_02635.
5) (R)-Pantoate + beta-Alanine => Pantothenate. ATP + (R)-Pantoate + beta-Alanine <=> AMP + Diphosphate + Pantothenate (R02473, EC 6.3.2.1). Catalysed by pantoate--beta-alanine ligase: panC (NHB83_02630).

Reaction sequence 7:
1) Pantothenate => D-4'-Phosphopantothenate. ATP + Pantothenate <=> ADP + D-4'-Phosphopantothenate (R03018, EC 2.7.1.33). Catalysed by type I pantothenate kinase: coaA (NHB83_10015); type III pantothenate kinase: NHB83_02640.
2) D-4'-Phosphopantothenate => (R)-4'-Phosphopantothenoyl-L-cysteine. CTP + D-4'-Phosphopantothenate + L-Cysteine <=> CMP + Diphosphate + (R)-4'-Phosphopantothenoyl-L-cysteine (R04231, EC 6.3.2.5). Catalysed by phosphopantothenoylcysteine decarboxylase / phosphopantothenate---cysteine ligase: coaBC (NHB83_07925).
3) (R)-4'-Phosphopantothenoyl-L-cysteine => Pantetheine 4'-phosphate. (R)-4'-Phosphopantothenoyl-L-cysteine <=> Pantetheine 4'-phosphate + CO2 (R03269, EC 4.1.1.36). Catalysed by phosphopantothenoylcysteine decarboxylase / phosphopantothenate---cysteine ligase: coaBC.
4) Pantetheine 4'-phosphate => Dephospho-CoA. ATP + Pantetheine 4'-phosphate <=> Diphosphate + Dephospho-CoA (R03035, EC 2.7.7.3). Catalysed by pantetheine-phosphate adenylyltransferase: coaD (NHB83_08835).
5) Dephospho-CoA => CoA. ATP + Dephospho-CoA <=> ADP + CoA (R00130, EC 2.7.1.24). Catalysed by dephospho-CoA kinase: coaE (NHB83_06715).

Reaction sequence 8:
1) Pimeloyl-[acyl-carrier protein] => 8-Amino-7-oxononanoate. Pimeloyl-[acyl-carrier protein] + L-Alanine <=> 8-Amino-7-oxononanoate + Acyl-carrier protein + CO2 (R10124, EC 2.3.1.47). Catalysed by 8-amino-7-oxononanoate synthase: NHB83_02085.
2) New starting compound: Pimeloyl-CoA => 8-Amino-7-oxononanoate. Pimeloyl-CoA + L-Alanine <=> 8-Amino-7-oxononanoate + CoA + CO2 (R03210, EC 2.3.1.47). Catalysed by 8-amino-7-oxononanoate synthase: NHB83_02085.
3) 8-Amino-7-oxononanoate => 7,8-Diaminononanoate. S-Adenosyl-L-methionine + 8-Amino-7-oxononanoate <=> S-Adenosyl-4-methylthio-2-oxobutanoate + 7,8-Diaminononanoate (R03231, EC 2.6.1.62). Catalysed by adenosylmethionine---8-amino-7-oxononanoate aminotransferase: NHB83_02090.
4) 7,8-Diaminononanoate => Dethiobiotin. ATP + 7,8-Diaminononanoate + CO2 <=> ADP + Orthophosphate + Dethiobiotin (R03182, EC 6.3.3.3). Catalysed by dethiobiotin synthetase: bioD (NHB83_02080).
5) Dethiobiotin => Biotin. Dethiobiotin + Sulfur donor + 2 S-Adenosyl-L-methionine + 2 e- + 2 H+ <=> Biotin + 2 L-Methionine + 2 5'-Deoxyadenosine (R01078, EC 2.8.1.6). Catalysed by biotin synthase: bioB (NHB83_02095).

Reaction sequence 9:
1) IMP => N6-(1,2-Dicarboxyethyl)-AMP. GTP + IMP + L-Aspartate <=> GDP + Orthophosphate + N6-(1,2-Dicarboxyethyl)-AMP (R01135, EC 6.3.4.4). Catalysed by adenylosuccinate synthase: NHB83_14445.
2) N6-(1,2-Dicarboxyethyl)-AMP => AMP. N6-(1,2-Dicarboxyethyl)-AMP <=> Fumarate + AMP (R01083, EC 4.3.2.2). Catalysed by adenylosuccinate lyase: purB (NHB83_03395).
3) AMP => ADP. ATP + AMP <=> 2 ADP (R00127, EC 2.7.4.3). Catalysed by adenylate kinase: NHB83_11775.
4) ADP => ATP. ATP + NDP <=> ADP + Nucleoside triphosphate (R00331, EC 2.7.4.6). Catalysed by nucleoside-diphosphate kinase: ndk.

Reaction sequence 10:
1) Octanoyl-[acp] => [Lipoyl-carrier protein E2]-N6-octanoyl-L-lysine. Octanoyl-[acp] + Lipoyl-carrier protein E2 <=> [Lipoyl-carrier protein E2]-N6-octanoyl-L-lysine + Acyl-carrier protein (R12427, EC 2.3.1.181). Catalysed by lipoyl(octanoyl) transferase: lipB (NHB83_05950).
2) [Lipoyl-carrier protein E2]-N6-octanoyl-L-lysine => Enzyme N6-(dihydrolipoyl)lysine. [Lipoyl-carrier protein E2]-N6-octanoyl-L-lysine + [Fe-S] cluster scaffold protein carrying a [4Fe-4S]2+ cluster + 2 S-Adenosyl-L-methionine + 2 Reduced [2Fe-2S] ferredoxin + 8 H+ <=> Enzyme N6-(dihydrolipoyl)lysine + [Fe-S] cluster scaffold protein + 2 Hydrogen sulfide + 4 Fe2+ + 2 L-Methionine + 2 5'-Deoxyadenosine + 2 Oxidized [2Fe-2S] ferredoxin (R12423, EC 2.8.1.8). Catalysed by lipoyl synthase: lipA (NHB83_05945).
3) From the substrate of step 1: Octanoyl-[acp] => [Glycine cleavage system H]-N6-octanoyl-L-lysine. Octanoyl-[acp] + Glycine cleavage system H <=> [Glycine cleavage system H]-N6-octanoyl-L-lysine + Acyl-carrier protein (R12428, EC 2.3.1.181). Catalysed by lipoyl(octanoyl) transferase: lipB.
4) [Glycine cleavage system H]-N6-octanoyl-L-lysine => Dihydrolipoylprotein. [Glycine cleavage system H]-N6-octanoyl-L-lysine + [Fe-S] cluster scaffold protein carrying a [4Fe-4S]2+ cluster + 2 S-Adenosyl-L-methionine + 2 Reduced [2Fe-2S] ferredoxin + 8 H+ <=> Dihydrolipoylprotein + [Fe-S] cluster scaffold protein + 2 Hydrogen sulfide + 4 Fe2+ + 2 L-Methionine + 2 5'-Deoxyadenosine + 2 Oxidized [2Fe-2S] ferredoxin (R12424, EC 2.8.1.8). Catalysed by lipoyl synthase: lipA.

Reaction sequence 11:
1) Uroporphyrinogen III => Precorrin 2. Reaction R03194 (NHB83_00755, cobA, NHB83_13815), as in step 6 of reaction sequence 3.
2) Precorrin 2 => Precorrin 3A. S-Adenosyl-L-methionine + Precorrin 2 <=> S-Adenosyl-L-homocysteine + Precorrin 3A + H+ (R03948, EC 2.1.1.130). Catalysed by precorrin-2 C20-methyltransferase / precorrin-3B C17-methyltransferase: NHB83_05700.
3) Precorrin 3A => Precorrin 3B. Precorrin 3A + Oxygen + NADH + H+ <=> Precorrin 3B + NAD+ + H2O (R05217, EC 1.14.13.83). Catalysed by precorrin-3B synthase: NHB83_05710.
4) Precorrin 3B => Precorrin 4. S-Adenosyl-L-methionine + Precorrin 3B <=> S-Adenosyl-L-homocysteine + Precorrin 4 (R05180, EC 2.1.1.131). Catalysed by precorrin-2 C20-methyltransferase / precorrin-3B C17-methyltransferase: NHB83_05700.
5) Precorrin 4 => Precorrin 5. S-Adenosyl-L-methionine + Precorrin 4 <=> S-Adenosyl-L-homocysteine + Precorrin 5 (R05181, EC 2.1.1.133). Catalysed by precorrin-4/cobalt-precorrin-4 C11-methyltransferase: NHB83_05645.
6) Precorrin 5 => Precorrin 6X. Precorrin 6X + Acetate + S-Adenosyl-L-homocysteine <=> Precorrin 5 + S-Adenosyl-L-methionine + H2O (R05219, EC 2.1.1.152). Catalysed by precorrin-6A synthase: cobF (NHB83_05730).
7) Precorrin 6X => Precorrin 6Y. Precorrin 6Y + NADP+ <=> Precorrin 6X + NADPH + H+ (R05150, EC 1.3.1.54). Catalysed by precorrin-6A/cobalt-precorrin-6A reductase: NHB83_05610.
8) Precorrin 6Y => Precorrin 8X. 2 S-Adenosyl-L-methionine + Precorrin 6Y <=> 2 S-Adenosyl-L-homocysteine + Precorrin 8X + CO2 (R05149, EC 2.1.1.132). Catalysed by precorrin-6B C5,15-methyltransferase / cobalt-precorrin-6B C5,C15-methyltransferase: cbiT (NHB83_05640).
9) Precorrin 8X <=> Hydrogenobyrinate (R05177, EC 5.4.99.61). Catalysed by precorrin-8X/cobalt-precorrin-8 methylmutase: NHB83_05705.
10) Hydrogenobyrinate => Hydrogenobyrinate a,c diamide. Hydrogenobyrinate + 2 L-Glutamine + 2 ATP + 2 H2O <=> Hydrogenobyrinate a,c diamide + 2 Orthophosphate + 2 L-Glutamate + 2 ADP (R05224, EC 6.3.5.9). Catalysed by cobyrinic acid a,c-diamide synthase: NHB83_05625.
11) Hydrogenobyrinate a,c diamide => Cob(II)yrinate a,c diamide. Hydrogenobyrinate a,c diamide + Cobalt ion + ATP + H2O <=> Cob(II)yrinate a,c diamide + Orthophosphate + ADP + H+ (R05227, EC 6.6.1.2). Catalysed by cobaltochelatase CobN: cobN (NHB83_05725).

Reaction sequence 12 (genes listed for only part of it):
1) L-Glutamate => L-Glutamyl-tRNA(Glu). tRNA(Glu) + L-Glutamate + ATP <=> L-Glutamyl-tRNA(Glu) + Diphosphate + AMP (R05578, EC 6.1.1.17). Catalysed by glutamyl-tRNA synthetase: gluQRS (NHB83_01725), gltX (NHB83_08960).
2) L-Glutamyl-tRNA(Glu) => (S)-4-Amino-5-oxopentanoate. Reaction R04109 (NHB83_13825), as in step 1 of reaction sequence 2.
3) (S)-4-Amino-5-oxopentanoate => 5-Aminolevulinate. Reaction R02272 (hemL), as in step 2 of reaction sequence 2.
4) 5-Aminolevulinate => Porphobilinogen. Reaction R00036 (hemB), as in step 3 of reaction sequence 2.
5) Porphobilinogen => Hydroxymethylbilane. Reaction R00084 (hemC), as in step 4 of reaction sequence 2.
6) Hydroxymethylbilane => Uroporphyrinogen III. Reaction R03165 (NHB83_03710, NHB83_13815), as in step 5 of reaction sequence 2.
7) Uroporphyrinogen III => Coproporphyrinogen III. Reaction R03197 (hemE), as in step 6 of reaction sequence 2.
8) Coproporphyrinogen III => Protoporphyrinogen IX. Reaction R03220 or R06895. No gene is listed for this step.
9) Protoporphyrinogen IX => Protoporphyrin. Protoporphyrinogen IX + 3 Oxygen <=> Protoporphyrin + 3 Hydrogen peroxide (R03222, EC 1.3.3.4). Catalysed by protoporphyrinogen/coproporphyrinogen III oxidase: hemG.
10) Protoporphyrin => Heme. Protoporphyrin + Fe2+ <=> Heme + 2 H+ (R00310, EC 4.98.1.1). Catalysed by protoporphyrin/coproporphyrin ferrochelatase: NHB83_07630.

Reaction sequence 13 (genes listed for only part of it):
1) GTP => 2,5-Diamino-6-(5-phospho-D-ribosylamino)pyrimidin-4(3H)-one. GTP + 4 H2O <=> Formate + 2,5-Diamino-6-(5-phospho-D-ribosylamino)pyrimidin-4(3H)-one + 2 Orthophosphate (R00425, EC 3.5.4.25). Catalysed by 3,4-dihydroxy 2-butanone 4-phosphate synthase / GTP cyclohydrolase II: NHB83_07875.
2) 2,5-Diamino-6-(5-phospho-D-ribosylamino)pyrimidin-4(3H)-one => 5-Amino-6-(5'-phosphoribosylamino)uracil. 2,5-Diamino-6-(5-phospho-D-ribosylamino)pyrimidin-4(3H)-one + H2O <=> 5-Amino-6-(5'-phosphoribosylamino)uracil + Ammonia (R03459, EC 3.5.4.26). Catalysed by diaminohydroxyphosphoribosylaminopyrimidine deaminase / 5-amino-6-(5-phosphoribosylamino)uracil reductase: ribD (NHB83_07885).
3) 5-Amino-6-(5'-phosphoribosylamino)uracil => 5-Amino-6-(5'-phospho-D-ribitylamino)uracil. 5-Amino-6-(5'-phospho-D-ribitylamino)uracil + NADP+ <=> 5-Amino-6-(5'-phosphoribosylamino)uracil + NADPH + H+ (R03458, EC 1.1.1.193). Catalysed by diaminohydroxyphosphoribosylaminopyrimidine deaminase / 5-amino-6-(5-phosphoribosylamino)uracil reductase: ribD.
4) 5-Amino-6-(5'-phospho-D-ribitylamino)uracil => 5-Amino-6-(1-D-ribitylamino)uracil. Reaction R07280. No gene is listed for this step.

This pathway is Biosynthesis of cofactors - Dietzia kunjamensis.
KEGG pathway dkn01240
Class: Pathway map
